2-oxobutanoate degradation I in an organism or community that the file does not name
Subsystem of Fluoroquinolone-degrading microbial community (Dengtongchu/Community_gsmm), a genome-scale metabolic model of an organism or community that the file does not name. It holds 3 reactions and 13 genes.
The model file names no subsystems; reactions are grouped by the subsystem or pathway that their identifiers have in BiGG, VMH, KEGG or MetaCyc, so a group may be only a fragment of its pathway.

1. 2-Oxobutanoate dehydrogenase, cytosolic
   2-Oxobutanoate + CoA + NAD+ → CO2 + NADH + Propanoyl-CoA  (cytosol)
   Genes: (G_MEX5218364_1 and G_MEX5218366_1) or (G_MEX5216915_1 and G_MEX5218364_1 and G_MEX5218366_1)

2. 2-Oxobutanoate dehydrogenase, cytosolic
   2-Oxobutanoate + CoA + NAD+ → CO2 + NADH + Propanoyl-CoA  (cytosol)
   Genes: (G_MEX5215141_1 and G_MEX5215463_1 and G_MEX5215464_1 and G_MEX5215619_1) or (G_MEX5215463_1 and G_MEX5215464_1 and G_MEX5215572_1 and G_MEX5215619_1)

3. 2-Oxobutanoate dehydrogenase, cytosolic
   2-Oxobutanoate + CoA + NAD+ → CO2 + NADH + Propanoyl-CoA  (cytosol)
   Genes: (G_MEX5280763_1 and G_MEX5283777_1 and G_MEX5283778_1 and G_MEX5283779_1) or (G_MEX5283777_1 and G_MEX5283778_1 and G_MEX5283779_1 and G_MEX5283780_1)